MetaCyc:pyridoxal 5'-phosphate salvage II (plants) in an organism or community that the file does not name
Subsystem of Model Exported from COBRA Toolbox (emilpaulitz/PCM), a genome-scale metabolic model of an organism or community that the file does not name. It holds 8 reactions and 2 genes.

reaction | equation | compartment | EC | gene rule | PMID
ATP:pyridoxal 5'-phosphotransferase | Adenosine 5-triphosphate + H+, proton + Pyridoxal + 0.447846 prot_standard -> Adenosine 5-diphosphate + Pyridoxal phosphate | chloroplast | 2.7.1.35 | - | -
pyridoxamine-5'-phosphate:oxygen oxidoreductase (deaminating) | H2O, water + O2, oxygen + H+, proton + Pyridoxamine phosphate + 0.499798 prot_Q9LTX3 -> Pyridoxal phosphate + Hydrogen peroxide + Ammonia | chloroplast | 1.4.3.5 | At5g49970 | -
pyridoxine 5'-phosphate:oxygen oxidoreductase | O2, oxygen + Pyridoxine phosphate + 0.499798 prot_Q9LTX3 -> Pyridoxal phosphate + Hydrogen peroxide | chloroplast | 1.4.3.5 | At5g49970 | -
pyridoxine:NADP+ 4-oxidoreductase | Nicotinamide adenine dinucleotide phosphate + Pyridoxine + 3.7271 prot_Q56Y42 -> Nicotinamide adenine dinucleotide phosphate - reduced + H+, proton + Pyridoxal | chloroplast | 1.1.1.65 | At5g53580 | -
pyridoxine:NADP+ 4-oxidoreductase (reversible) | Nicotinamide adenine dinucleotide phosphate - reduced + H+, proton + Pyridoxal + 0.756709 prot_Q56Y42 -> Nicotinamide adenine dinucleotide phosphate + Pyridoxine | chloroplast | 1.1.1.65 | At5g53580 | -
ATP:pyridoxine 5'-phosphotransferase | Adenosine 5-triphosphate + H+, proton + Pyridoxine + 0.447846 prot_standard -> Adenosine 5-diphosphate + Pyridoxine phosphate | chloroplast | 2.7.1.35 | - | -
pyridoxine-5'-phosphate phosphohydrolase | H2O, water + Pyridoxine phosphate + 0.447846 prot_standard -> Orthophosphate + 2 H+, proton + Pyridoxine | chloroplast | 3.1.3.74 | - | -
ATP:pyridoxal 5'-phosphotransferase | Adenosine 5-triphosphate + H+, proton + Pyridoxamine + 0.447846 prot_standard -> Adenosine 5-diphosphate + Pyridoxamine phosphate | chloroplast | 2.7.1.35 | - | -